One subsystem of Path2Models BMID000000142746, a genome-scale metabolic model of Pseudomonas aeruginosa DK2: 3 reactions and 4 genes.
The model assigns no subsystems; reactions are grouped by the KEGG pathway of their KEGG reaction, so a group may be only a fragment of its pathway. Arrows are two-way because the pipeline did not curate directions.

1. Urea amidohydrolase, EC 3.5.1.5
   2 H(+) + urea + H2O <-> CO(2) + 2 NH4(+)  (intracellular)
   Genes: PADK2_25815 or PADK2_25825 or PADK2_25830

2. 4-(ethylamino)-2-hydroxy-6-(isopropylamino)-1,3,5-triazine ethylaminohydrolase, EC 3.5.99.3
   H2O + 4-amino-6-chloro-1,3,5-triazin-2-ol <-> 2 H(+) + ammelide + Cl(-)  (intracellular)
   Genes: PADK2_00720

3. 4-(Ethylamino)-2-hydroxy-6-(isopropylamino)-1,3,5-triazine ethylaminohydrolase, EC 3.5.99.3
   H(+) + 4-ethylamino-6-isopropylamino-1,3,5-triazin-2-ol + H2O <-> N-isopropylammelide + ethylamine  (intracellular)
   Genes: PADK2_00720

Subsystem: Atrazine degradation